# De Novo Triacylglycerol Biosynthesis TG(20:5(5Z,8Z,11Z,14Z,17Z)/20:0/22:6(4Z,7Z,10Z,13Z,16Z,19Z)) (SMP0026025, PW026900)

Organism: Homo sapiens
Category: Metabolic

## Description
A triglyceride (TG, triacylglycerol, TAG, or triacylglyceride) is an ester derived from glycerol and three fatty acids. Triglycerides are the main constituents of body fat in humans and other animals, as well as vegetable fat. They are also present in the blood to enable the bidirectional transference of adipose fat and blood glucose from the liver, and are a major component of human skin oils. (Wikipedia) De novo biosynthesis of triglycerides is also known as the phosphatidic acid pathway, and it is mainly associated with the liver and adipose tissue. All membrane-localized enzymes are coloured dark green in the image. First, dihydroxyacetone phosphate (or glycerone phosphate) from glycolysis is used by the cytosolic enzyme glycerol-3-phosphate dehydrogenase [NAD(+)] to synthesize sn-glycerol 3-phosphate. Second, the mitochondrial outer membrane enzyme glycerol-3-phosphate acyltransferase esterifies an acyl-group to the sn-1 position of sn-glycerol 3-phosphate to form 1-acyl-sn-glycerol 3-phosphate (lysophosphatidic acid or LPA). The next three steps are localized to the endoplasmic reticulum membrane. The enzyme 1-acyl-sn-glycerol-3-phosphate acyltransferase converts LPA into phosphatidic acid (1,2-diacyl-sn-glycerol 3-phosphate) by esterifying an acyl-group to the sn-2 position of the glycerol backbone. Next, magnesium-dependent phosphatidate phosphatase catalyzes the conversion of phosphatidic acid into diacylglycerol. Last, the enzyme diacylglycerol O-acyltransferase synthesizes triacylglycerol from diacylglycerol and a fatty acyl-CoA.

## Reactions and transport
1. NADH + Dihydroxyacetone phosphate + Hydrogen Ion => NAD + Glycerol 3-phosphate; catalyst: Glycerol-3-phosphate dehydrogenase [NAD(+)], cytoplasmic (GPD1)
2. Eicosapentaenoyl-CoA + Glycerol 3-phosphate => Coenzyme A + LPA(20:5(5Z,8Z,11Z,14Z,17Z)/0:0); catalyst: Glycerol-3-phosphate acyltransferase 1, mitochondrial (GPAM)
3. Eicosanoyl-CoA + LPA(20:5(5Z,8Z,11Z,14Z,17Z)/0:0) => Coenzyme A + PA(20:5(5Z,8Z,11Z,14Z,17Z)/20:0); catalyst: 1-acyl-sn-glycerol-3-phosphate acyltransferase alpha (AGPAT1)
4. Water + PA(20:5(5Z,8Z,11Z,14Z,17Z)/20:0) => DG(20:5(5Z,8Z,11Z,14Z,17Z)/20:0/0:0) + Phosphate; catalyst: Phosphatidate phosphatase LPIN1 (LPIN1)
5. Docosahexaenoyl-CoA + DG(20:5(5Z,8Z,11Z,14Z,17Z)/20:0/0:0) => Coenzyme A + TG(20:5(5Z,8Z,11Z,14Z,17Z)/20:0/22:6(4Z,7Z,10Z,13Z,16Z,19Z)); catalyst: Diacylglycerol O-acyltransferase 1 (DGAT1)

## Linked pathways
Glycolysis via Dihydroxyacetone phosphate

## Proteins
Glycerol-3-phosphate acyltransferase 1, mitochondrial (GPAM, Q9HCL2); Glycerol-3-phosphate dehydrogenase [NAD(+)], cytoplasmic (GPD1, P21695); 1-acyl-sn-glycerol-3-phosphate acyltransferase alpha (AGPAT1, Q99943); Diacylglycerol O-acyltransferase 1 (DGAT1, O75907); Phosphatidate phosphatase LPIN1 (LPIN1, Q14693)

## Metabolites
Coenzyme A; DG(20:5(5Z,8Z,11Z,14Z,17Z)/20:0/0:0); Dihydroxyacetone phosphate; Docosahexaenoyl-CoA; Eicosanoyl-CoA; Eicosapentaenoyl-CoA; Glycerol 3-phosphate; Hydrogen Ion; LPA(20:5(5Z,8Z,11Z,14Z,17Z)/0:0); NAD; NADH; PA(20:5(5Z,8Z,11Z,14Z,17Z)/20:0); Phosphate; TG(20:5(5Z,8Z,11Z,14Z,17Z)/20:0/22:6(4Z,7Z,10Z,13Z,16Z,19Z)); Water

## References
PMID 18238778, PMID 21873652, PMID 16214399, PMID 8944226, PMID 24549054, PMID 7772607, PMID 14702039, PMID 17974005